Carbon metabolism - Sporomusa aerivorans
KEGG pathway saei01200
Organism: Sporomusa aerivorans (Prokaryotes > Bacteria > other Bacillota > Sporomusa)
Projected from a reference pathway through KEGG orthologs, so not all of it need apply to this organism.
Only part of this genome's gene assignments is listed here.
Class: Pathway map

## Reactions
(R)-Methylmalonyl-CoA <=> Succinyl-CoA (R00833, EC 5.4.99.2). Catalysed by methylmalonyl-CoA mutase: mutB (SATMO3_11060).
Acetyl phosphate <=> Acetyl-CoA. Acetyl-CoA + Orthophosphate <=> CoA + Acetyl phosphate (R00230, EC 2.3.1.8). Catalysed by putative phosphotransacetylase: pduL_1 (SATMO3_16050), pduL_3 (SATMO3_54790).
10-Formyltetrahydrofolate => 5,10-Methenyltetrahydrofolate. 5,10-Methenyltetrahydrofolate + H2O <=> 10-Formyltetrahydrofolate + H+ (R01655, EC 3.5.4.9). Catalysed by methenyltetrahydrofolate cyclohydrolase: fchA_2 (SATMO3_41700).
D-Ribose 5-phosphate <=> 5-Phospho-alpha-D-ribose 1-diphosphate. ATP + D-Ribose 5-phosphate <=> AMP + 5-Phospho-alpha-D-ribose 1-diphosphate (R01049, EC 2.7.6.1). Catalysed by ribose-phosphate pyrophosphokinase: prs (SATMO3_02430).

## Modules complete in this genome
PRPP biosynthesis, ribose-5P => PRPP (M00005)
